One subsystem of Generated from BioCyc Pathway/Genome Database (SystemsBioinformatics/pub-data), a genome-scale metabolic model of Pseudomonas putida KT2440: 32 reactions and 30 genes.

1. ACYLCOASYN-RXN-ARACHIDIC_ACID/CO-A/ATP//CPD-9965/PPI/AMP.42., EC 6.2.1.3
   arachidate + CoA + ATP -> icosanoyl-CoA + diphosphate + AMP  (CCO-CYTOSOL)
   Genes: (PP_2213) or (PP_2709) or (PP_3724) or (PP_4063) or (PP_2038) or (PP_4549) or (PP_4550) or (PP_3458)
   Note: BIOCYC: ACYLCOASYN-RXN

2. ACYLCOADEHYDROG-RXN-CPD-9965/ETF-Oxidized/PROTON//CPD-14928/ETF-Reduced.52., EC 1.3.8.-
   an oxidized electron-transfer flavoprotein + icosanoyl-CoA + H+ -> a reduced electron-transfer flavoprotein + phytenoyl-CoA  (CCO-CYTOSOL)
   Genes: (PP_0368) or (PP_2039) or (PP_2048) or (PP_2216) or (PP_2437) or (PP_2762) or (PP_3226) or (PP_3259) or (PP_3354) or (PP_3492) or (PP_3638) or (PP_3725) or (PP_4780)
   Note: BIOCYC: ACYLCOADEHYDROG-RXN

3. ENOYL-COA-HYDRAT-RXN-POLYMER-INST-L-3-HYDROXYACYL-COA-C16-H32//CPD-14928/WATER.58., EC 4.2.1.17
   phytenoyl-CoA + H2O -> POLYMER-INST-L-3-HYDROXYACYL-COA-C16-H32  (CCO-CYTOSOL)
   Genes: (PP_2136) or (PP_2217) or (PP_3284)
   Note: BIOCYC: ENOYL-COA-HYDRAT-RXN

4. OHBUTYRYL-COA-EPIM-RXN-POLYMER-INST-D-3-HYDROXYACYL-COA-C16-H32//POLYMER-INST-L-3-HYDROXYACYL-COA-C16-H32.83., EC 5.1.2.3
   POLYMER-INST-D-3-HYDROXYACYL-COA-C16-H32 <-> POLYMER-INST-L-3-HYDROXYACYL-COA-C16-H32  (CCO-CYTOSOL)
   Note: BIOCYC: OHBUTYRYL-COA-EPIM-RXN

5. OHACYL-COA-DEHYDROG-RXN-POLYMER-INST-L-3-HYDROXYACYL-COA-C16-H32/NAD//POLYMER-INST-3-KETOACYL-COA-C16-H32/NADH/PROTON.94., EC 1.1.1.35
   POLYMER-INST-L-3-HYDROXYACYL-COA-C16-H32 + NAD+ -> POLYMER-INST-3-KETOACYL-COA-C16-H32 + NADH + H+  (CCO-CYTOSOL)
   Genes: (PP_2136) or (PP_2214) or (PP_3282)
   Note: BIOCYC: OHACYL-COA-DEHYDROG-RXN

6. KETOACYLCOATHIOL-RXN-STEAROYL-COA/ACETYL-COA//POLYMER-INST-3-KETOACYL-COA-C16-H32/CO-A.66., EC 2.3.1.16
   POLYMER-INST-3-KETOACYL-COA-C16-H32 + CoA -> stearoyl-CoA + acetyl-CoA  (CCO-CYTOSOL)
   Genes: (PP_1377) or (PP_2051) or (PP_2137) or (PP_3754)
   Note: BIOCYC: KETOACYLCOATHIOL-RXN

7. ACYLCOADEHYDROG-RXN-STEAROYL-COA/ETF-Oxidized/PROTON//CPD-10262/ETF-Reduced.56., EC 1.3.8.-
   an oxidized electron-transfer flavoprotein + stearoyl-CoA + H+ -> (2E)-octadec-2-enoyl-CoA + a reduced electron-transfer flavoprotein  (CCO-CYTOSOL)
   Genes: (PP_0368) or (PP_2039) or (PP_2048) or (PP_2216) or (PP_2437) or (PP_2762) or (PP_3226) or (PP_3259) or (PP_3354) or (PP_3492) or (PP_3638) or (PP_3725) or (PP_4780)
   Note: BIOCYC: ACYLCOADEHYDROG-RXN

8. ENOYL-COA-HYDRAT-RXN-POLYMER-INST-L-3-HYDROXYACYL-COA-C14-H28//CPD-10262/WATER.58., EC 4.2.1.17
   (2E)-octadec-2-enoyl-CoA + H2O -> POLYMER-INST-L-3-HYDROXYACYL-COA-C14-H28  (CCO-CYTOSOL)
   Genes: (PP_2136) or (PP_2217) or (PP_3284)
   Note: BIOCYC: ENOYL-COA-HYDRAT-RXN

9. OHBUTYRYL-COA-EPIM-RXN-CPD-10261//POLYMER-INST-L-3-HYDROXYACYL-COA-C14-H28.52., EC 5.1.2.3
   (3R)-3-hydroxyoctadecanoyl-CoA <-> POLYMER-INST-L-3-HYDROXYACYL-COA-C14-H28  (CCO-CYTOSOL)
   Note: BIOCYC: OHBUTYRYL-COA-EPIM-RXN

10. OHACYL-COA-DEHYDROG-RXN-POLYMER-INST-L-3-HYDROXYACYL-COA-C14-H28/NAD//POLYMER-INST-3-KETOACYL-COA-C14-H28/NADH/PROTON.94., EC 1.1.1.35
   POLYMER-INST-L-3-HYDROXYACYL-COA-C14-H28 + NAD+ -> POLYMER-INST-3-KETOACYL-COA-C14-H28 + NADH + H+  (CCO-CYTOSOL)
   Genes: (PP_2136) or (PP_2214) or (PP_3282)
   Note: BIOCYC: OHACYL-COA-DEHYDROG-RXN

11. KETOACYLCOATHIOL-RXN-PALMITYL-COA/ACETYL-COA//POLYMER-INST-3-KETOACYL-COA-C14-H28/CO-A.66., EC 2.3.1.16
   POLYMER-INST-3-KETOACYL-COA-C14-H28 + CoA -> palmitoyl-CoA + acetyl-CoA  (CCO-CYTOSOL)
   Genes: (PP_1377) or (PP_2051) or (PP_2137) or (PP_3754)
   Note: BIOCYC: KETOACYLCOATHIOL-RXN

12. ACYLCOADEHYDROG-RXN-PALMITYL-COA/ETF-Oxidized/PROTON//CPD0-2117/ETF-Reduced.56., EC 1.3.8.-
   an oxidized electron-transfer flavoprotein + palmitoyl-CoA + H+ -> trans-hexadec-2-enoyl-CoA + a reduced electron-transfer flavoprotein  (CCO-CYTOSOL)
   Genes: (PP_0368) or (PP_2039) or (PP_2048) or (PP_2216) or (PP_2437) or (PP_2762) or (PP_3226) or (PP_3259) or (PP_3354) or (PP_3492) or (PP_3638) or (PP_3725) or (PP_4780)
   Note: BIOCYC: ACYLCOADEHYDROG-RXN

13. ENOYL-COA-HYDRAT-RXN-POLYMER-INST-L-3-HYDROXYACYL-COA-C12-H24//CPD0-2117/WATER.58., EC 4.2.1.17
   trans-hexadec-2-enoyl-CoA + H2O -> POLYMER-INST-L-3-HYDROXYACYL-COA-C12-H24  (CCO-CYTOSOL)
   Genes: (PP_2136) or (PP_2217) or (PP_3284)
   Note: BIOCYC: ENOYL-COA-HYDRAT-RXN

14. OHBUTYRYL-COA-EPIM-RXN-POLYMER-INST-D-3-HYDROXYACYL-COA-C12-H24//POLYMER-INST-L-3-HYDROXYACYL-COA-C12-H24.83., EC 5.1.2.3
   POLYMER-INST-D-3-HYDROXYACYL-COA-C12-H24 <-> POLYMER-INST-L-3-HYDROXYACYL-COA-C12-H24  (CCO-CYTOSOL)
   Note: BIOCYC: OHBUTYRYL-COA-EPIM-RXN

15. OHACYL-COA-DEHYDROG-RXN-POLYMER-INST-L-3-HYDROXYACYL-COA-C12-H24/NAD//3-OXOPALMITOYL-COA/NADH/PROTON.77., EC 1.1.1.35
   POLYMER-INST-L-3-HYDROXYACYL-COA-C12-H24 + NAD+ -> 3-oxo-palmitoyl-CoA + NADH + H+  (CCO-CYTOSOL)
   Genes: (PP_2136) or (PP_2214) or (PP_3282)
   Note: BIOCYC: OHACYL-COA-DEHYDROG-RXN

16. ACYLCOASYN-RXN-CPD-7836/CO-A/ATP//TETRADECANOYL-COA/PPI/AMP.45., EC 6.2.1.3
   myristate + CoA + ATP -> myristoyl-CoA + diphosphate + AMP  (CCO-CYTOSOL)
   Genes: (PP_2213) or (PP_2709) or (PP_3724) or (PP_4063) or (PP_2038) or (PP_4549) or (PP_4550) or (PP_3458)
   Note: BIOCYC: ACYLCOASYN-RXN

17. ACYLCOADEHYDROG-RXN-TETRADECANOYL-COA/ETF-Oxidized/PROTON//CPD-15568/ETF-Reduced.61., EC 1.3.8.-
   an oxidized electron-transfer flavoprotein + myristoyl-CoA + H+ -> 2E)-tetradec-2-enoyl-CoA + a reduced electron-transfer flavoprotein  (CCO-CYTOSOL)
   Genes: (PP_0368) or (PP_2039) or (PP_2048) or (PP_2216) or (PP_2437) or (PP_2762) or (PP_3226) or (PP_3259) or (PP_3354) or (PP_3492) or (PP_3638) or (PP_3725) or (PP_4780)
   Note: BIOCYC: ACYLCOADEHYDROG-RXN

18. OHBUTYRYL-COA-EPIM-RXN-CPD-650//S-3-HYDROXYBUTANOYL-COA.33., EC 5.1.2.3
   (3R)-3-hydroxybutanoyl-CoA <-> (S)-3-hydroxybutanoyl-CoA  (CCO-CYTOSOL)
   Note: BIOCYC: OHBUTYRYL-COA-EPIM-RXN

19. OHBUTYRYL-COA-EPIM-RXN-POLYMER-INST-D-3-HYDROXYACYL-COA-C2-H4//OH-HEXANOYL-COA.56., EC 5.1.2.3
   POLYMER-INST-D-3-HYDROXYACYL-COA-C2-H4 <-> (S)-3-hydroxyhexanoyl-CoA  (CCO-CYTOSOL)
   Note: BIOCYC: OHBUTYRYL-COA-EPIM-RXN

20. OHBUTYRYL-COA-EPIM-RXN-CPD-14916//POLYMER-INST-L-3-HYDROXYACYL-COA-C4-H8.50., EC 5.1.2.3
   (R)-3-hydroxyoctanoyl-CoA <-> POLYMER-INST-L-3-HYDROXYACYL-COA-C4-H8  (CCO-CYTOSOL)
   Note: BIOCYC: OHBUTYRYL-COA-EPIM-RXN

21. OHACYL-COA-DEHYDROG-RXN-POLYMER-INST-L-3-HYDROXYACYL-COA-C4-H8/NAD//CPD0-2106/NADH/PROTON.66., EC 1.1.1.35
   POLYMER-INST-L-3-HYDROXYACYL-COA-C4-H8 + NAD+ -> 3-oxooctanoyl-CoA + NADH + H+  (CCO-CYTOSOL)
   Genes: (PP_2136) or (PP_2214) or (PP_3282)
   Note: BIOCYC: OHACYL-COA-DEHYDROG-RXN

22. OHBUTYRYL-COA-EPIM-RXN-CPD-12777//CPD0-2244.21., EC 5.1.2.3
   (3R)-hydroxydecanoyl-CoA <-> (S)-3-hydroxydecanoyl-CoA  (CCO-CYTOSOL)
   Note: BIOCYC: OHBUTYRYL-COA-EPIM-RXN

23. OHBUTYRYL-COA-EPIM-RXN-POLYMER-INST-D-3-HYDROXYACYL-COA-C8-H16//POLYMER-INST-L-3-HYDROXYACYL-COA-C8-H16.81., EC 5.1.2.3
   POLYMER-INST-D-3-HYDROXYACYL-COA-C8-H16 <-> POLYMER-INST-L-3-HYDROXYACYL-COA-C8-H16  (CCO-CYTOSOL)
   Note: BIOCYC: OHBUTYRYL-COA-EPIM-RXN

24. OHACYL-COA-DEHYDROG-RXN-POLYMER-INST-L-3-HYDROXYACYL-COA-C8-H16/NAD//CPD0-2105/NADH/PROTON.67., EC 1.1.1.35
   POLYMER-INST-L-3-HYDROXYACYL-COA-C8-H16 + NAD+ -> 3-oxododecanoyl-CoA + NADH + H+  (CCO-CYTOSOL)
   Genes: (PP_2136) or (PP_2214) or (PP_3282)
   Note: BIOCYC: OHACYL-COA-DEHYDROG-RXN

25. OHBUTYRYL-COA-EPIM-RXN-POLYMER-INST-D-3-HYDROXYACYL-COA-C10-H20//CPD0-2171.52., EC 5.1.2.3
   POLYMER-INST-D-3-HYDROXYACYL-COA-C10-H20 <-> (S)-3-hydroxytetradecanoyl-CoA  (CCO-CYTOSOL)
   Note: BIOCYC: OHBUTYRYL-COA-EPIM-RXN

26. KETOACYLCOATHIOL-RXN-CPD-9965/ACETYL-COA//POLYMER-INST-3-KETOACYL-COA-C18-H36/CO-A.62., EC 2.3.1.16
   POLYMER-INST-3-KETOACYL-COA-C18-H36 + CoA -> acetyl-CoA + icosanoyl-CoA  (CCO-CYTOSOL)
   Genes: (PP_1377) or (PP_2051) or (PP_2137) or (PP_3754)
   Note: BIOCYC: KETOACYLCOATHIOL-RXN

27. ACYLCOADEHYDROG-RXN-BUTYRYL-COA/ETF-Oxidized/PROTON//CROTONYL-COA/ETF-Reduced.58., EC 1.3.8.-
   an oxidized electron-transfer flavoprotein + butanoyl-CoA + H+ -> crotonyl-CoA + a reduced electron-transfer flavoprotein  (CCO-CYTOSOL)
   Genes: (PP_0368) or (PP_2039) or (PP_2048) or (PP_2216) or (PP_2437) or (PP_2762) or (PP_3226) or (PP_3259) or (PP_3354) or (PP_3492) or (PP_3638) or (PP_3725) or (PP_4780)
   Note: BIOCYC: ACYLCOADEHYDROG-RXN

28. ACYLCOADEHYDROG-RXN-HEXANOYL-COA/ETF-Oxidized/PROTON//CPD0-2121/ETF-Reduced.56., EC 1.3.8.-
   an oxidized electron-transfer flavoprotein + hexanoyl-CoA + H+ -> trans-hex-2-enoyl-CoA + a reduced electron-transfer flavoprotein  (CCO-CYTOSOL)
   Genes: (PP_0368) or (PP_2039) or (PP_2048) or (PP_2216) or (PP_2437) or (PP_2762) or (PP_3226) or (PP_3259) or (PP_3354) or (PP_3492) or (PP_3638) or (PP_3725) or (PP_4780)
   Note: BIOCYC: ACYLCOADEHYDROG-RXN

29. ACYLCOADEHYDROG-RXN-CPD-196/ETF-Oxidized/PROTON//CPD0-2108/ETF-Reduced.51., EC 1.3.8.-
   an oxidized electron-transfer flavoprotein + octanoyl-CoA + H+ -> (2E)-oct-2-enoyl-CoA + a reduced electron-transfer flavoprotein  (CCO-CYTOSOL)
   Genes: (PP_0368) or (PP_2039) or (PP_2048) or (PP_2216) or (PP_2437) or (PP_2762) or (PP_3226) or (PP_3259) or (PP_3354) or (PP_3492) or (PP_3638) or (PP_3725) or (PP_4780)
   Note: BIOCYC: ACYLCOADEHYDROG-RXN

30. ENOYL-COA-HYDRAT-RXN-POLYMER-INST-L-3-HYDROXYACYL-COA-C4-H8//CPD0-2108/WATER.56., EC 4.2.1.17
   (2E)-oct-2-enoyl-CoA + H2O -> POLYMER-INST-L-3-HYDROXYACYL-COA-C4-H8  (CCO-CYTOSOL)
   Genes: (PP_2136) or (PP_2217) or (PP_3284)
   Note: BIOCYC: ENOYL-COA-HYDRAT-RXN

31. ACYLCOADEHYDROG-RXN-LAUROYLCOA-CPD/ETF-Oxidized/PROTON//POLYMER-INST-TRANS-D2-ENOYL-COA-C8-H16/ETF-Reduced.87., EC 1.3.8.-
   an oxidized electron-transfer flavoprotein + lauroyl-CoA + H+ -> POLYMER-INST-TRANS-D2-ENOYL-COA-C8-H16 + a reduced electron-transfer flavoprotein  (CCO-CYTOSOL)
   Genes: (PP_0368) or (PP_2039) or (PP_2048) or (PP_2216) or (PP_2437) or (PP_2762) or (PP_3226) or (PP_3259) or (PP_3354) or (PP_3492) or (PP_3638) or (PP_3725) or (PP_4780)
   Note: BIOCYC: ACYLCOADEHYDROG-RXN

32. ENOYL-COA-HYDRAT-RXN-POLYMER-INST-L-3-HYDROXYACYL-COA-C8-H16//POLYMER-INST-TRANS-D2-ENOYL-COA-C8-H16/WATER.86., EC 4.2.1.17
   POLYMER-INST-TRANS-D2-ENOYL-COA-C8-H16 + H2O -> POLYMER-INST-L-3-HYDROXYACYL-COA-C8-H16  (CCO-CYTOSOL)
   Genes: (PP_2136) or (PP_2217) or (PP_3284)
   Note: BIOCYC: ENOYL-COA-HYDRAT-RXN

Subsystem: fatty acid beta-oxidation I